One subsystem of AGORA2 Escherichia coli KTE41, a genome-scale metabolic model of Escherichia coli KTE41, version 2.01: 3 reactions.

reaction | equation | compartment | EC | gene rule | PMID
7-alpha-hydroxysteroid dehydrogenase | Cholate + Nicotinamide adenine dinucleotide <=> 3alpha,12alpha-Dihydroxy-7-oxo-5beta-cholanate + proton + Nicotinamide adenine dinucleotide - reduced | cytosol | - | - | -
7-alpha hydroxysteroid dehydrogenase, NAD+ dependent, cholate specific, periplasmatic | Cholate [periplasm] + Nicotinamide adenine dinucleotide [cytosol] <=> 3alpha,12alpha-Dihydroxy-7-oxo-5beta-cholanate [periplasm] + proton [cytosol] + Nicotinamide adenine dinucleotide - reduced [cytosol] | several | - | - | -
7-alpha hydroxysteroid dehydrogenase, NAD+ dependent, chenodeoxycholate specific, periplasmatic | chenodeoxycholate [periplasm] + Nicotinamide adenine dinucleotide [cytosol] <=> 7-Dehydrochenodeoxycholate [periplasm] + proton [cytosol] + Nicotinamide adenine dinucleotide - reduced [cytosol] | several | - | - | -

Subsystem: Bile acid metabolism